One subsystem of AGORA2 Salmonella enterica subsp enterica serovar Paratyphi A str GZ9A00052, a genome-scale metabolic model of Salmonella enterica subsp enterica serovar Paratyphi A str GZ9A00052, version 2.01: 12 reactions and 11 genes.

- 3-methyl-2-oxobutanoate + H2O + 5,10-Methylenetetrahydrofolate => 2-Dehydropantoate + 5,6,7,8-Tetrahydrofolate in the cytosol. 3-methyl-2-oxobutanoate hydroxymethyltransferase (EC 2.1.2.11), encoded by 1072569.3.142.peg.
- 2-Dehydropantoate + H+ + NADPH => NADP+ + (R)-Pantoate in the cytosol. 2-dehydropantoate 2-reductase (EC 1.1.1.169), encoded by 1072569.3.2366.peg or 1072569.3.245.peg.
- beta-alanine + ATP + (R)-Pantoate => AMP + H+ + (R)-Pantothenate + Diphosphate in the cytosol. pantothenate synthase (EC 6.3.2.1), encoded by 1072569.3.141.peg.
- ATP + (R)-Pantothenate => D-4-Phosphopantothenate + ADP + H+ in the cytosol. Pantothenate Kinase (EC 2.7.1.33), encoded by 1072569.3.4194_7.peg.
- D-4-Phosphopantothenate + ATP + L-cysteine => N-((R)-4-Phosphopantothenoyl)-L-cysteine + AMP + H+ + Diphosphate in the cytosol. Phosphopantothenate-Cysteine Ligase (EC 6.3.2.-, 6.3.2.5), encoded by GZSPA_RS23030.
- N-((R)-4-Phosphopantothenoyl)-L-cysteine + H+ => CO2 + Pantetheine 4-phosphate in the cytosol. Phosphopantothenoylcysteine Decarboxylase (EC 4.1.1.36), encoded by 1072569.3.3745.peg.
- ATP + H+ + Pantetheine 4-phosphate => Dephospho-CoA + Diphosphate in the cytosol. Phosphopantetheine Adenylyltransferase (Ec 2.7.7.3), encoded by 1072569.3.3740_15.peg.
- ATP + Dephospho-CoA => ADP + CoA + H+ in the cytosol. Dephospho Coenzyme A Kinase (EC 2.7.1.24), encoded by 1072569.3.94_12.peg.
- ATP + pantetheine <=> ADP + H+ + Pantetheine 4-phosphate in the cytosol. ATP:Pantothenate 4-Phosphotransferase (EC 2.7.1.33), encoded by 1072569.3.4194_7.peg.
- D-4-Phosphopantothenate + CTP + L-cysteine => N-((R)-4-Phosphopantothenoyl)-L-cysteine + CMP + H+ + Diphosphate in the cytosol. (R)-4-Phosphopantothenate:L-Cysteine Ligase Ec:6.3.2.5, encoded by 1072569.3.3745.peg.
- apoprotein + CoA => acyl carrier protein + H+ + adenosine 3,5-bismonophosphate(4-) in the cytosol. acyl-carrier protein synthase (EC 2.7.8.7), encoded by GZSPA_RS08060.
- acyl carrier protein + H2O => apoprotein + H+ + Pantetheine 4-phosphate in the cytosol. [acyl-carrier-protein] phosphodiesterase (EC 3.1.4.14), encoded by GZSPA_RS17200.

Genes: GZSPA_RS08060, GZSPA_RS17200, 1072569.3.94_12.peg, 1072569.3.2366.peg, 1072569.3.245.peg, 1072569.3.142.peg, 1072569.3.141.peg, 1072569.3.4194_7.peg, 1072569.3.3745.peg, GZSPA_RS23030, 1072569.3.3740_15.peg

Subsystem: CoA synthesis